Fatty Acid Metabolism in Pyramidobacter piscolens W5455
Subsystem of EMBL GEMs Pyramidobacter piscolens W5455, a genome-scale metabolic model of Pyramidobacter piscolens W5455. It holds 3 reactions.
The model file names no subsystems; reactions are grouped by the subsystem or pathway that their identifiers have in BiGG, VMH, KEGG or MetaCyc, so a group may be only a fragment of its pathway.

reaction | equation | compartment | EC | gene rule | PMID
FAO1: Fatty acid oxidation (tetradecanoate) | ATP + 7 Coenzyme A + 6 Flavin adenine dinucleotide oxidized + 6 H2O + 6 Nicotinamide adenine dinucleotide + Tetradecanoate (n-C14:0) → 7 Acetyl-CoA + AMP + 6 Flavin adenine dinucleotide reduced + 6 H+ + 6 Nicotinamide adenine dinucleotide - reduced + Diphosphate | cytosol | - | - | -
FAO10 | ATP + 9 Coenzyme A + 7 Flavin adenine dinucleotide oxidized + 8 H2O + 8 Nicotinamide adenine dinucleotide + Octadecenoate (n-C18:1) → 9 Acetyl-CoA + AMP + 7 Flavin adenine dinucleotide reduced + 8 H+ + 8 Nicotinamide adenine dinucleotide - reduced + Diphosphate | cytosol | - | - | -
FAO2: Fatty acid oxidation (n-C16:0) | ATP + 8 Coenzyme A + 7 Flavin adenine dinucleotide oxidized + 7 H2O + Hexadecanoate (n-C16:0) + 7 Nicotinamide adenine dinucleotide → 8 Acetyl-CoA + AMP + 7 Flavin adenine dinucleotide reduced + 7 H+ + 7 Nicotinamide adenine dinucleotide - reduced + Diphosphate | cytosol | - | - | -